1176.0 (lanl/friendlyNets): biotin biosynthesis I
Organism: Aphanizomenon flos-aquae
10 reactions and 7 genes.
The model file names no subsystems; reactions are grouped by the subsystem or pathway that their identifiers have in BiGG, VMH, KEGG or MetaCyc, so a group may be only a fragment of its pathway.

1. biotin synthase (rxn17731_c0), EC 2.8.1.6
   2 S-Adenosyl-L-methionine + L-Cysteine + Dethiobiotin => L-Alanine + 2 L-Methionine + BIOT + 2 5'-Deoxyadenosine  (cytosol)
   Genes: MBD2278441.1

2. rxn41452_c0, EC 2.1.1.197
   S-Adenosyl-L-methionine + Malonyl-acyl-carrierprotein- => S-Adenosyl-homocysteine + Malonyl-acp-methyl-ester  (cytosol)

3. 3-oxo-glutaryl-[acp] methyl ester synthase (rxn47768_c0)
   Malonyl-acp-methyl-ester + Malonyl-acyl-carrierprotein- <=> CO2 + ACP + 3-Ketoglutaryl-ACP-methyl-ester  (cytosol)
   Genes: MBD2279518.1 or MBD2280528.1 or MBD2281229.1

4. 3-oxo-glutaryl-[acp] methyl ester reductase (rxn21857_c0), EC 1.1.1.100
   3-Ketoglutaryl-ACP-methyl-ester + NADPH + H+ <=> 3-Hydroxyglutaryl-ACP-methyl-ester + NADP  (cytosol)
   Genes: MBD2281308.1

5. RXN-11477 (rxn21858_c0), EC 4.2.1.59
   3-Hydroxyglutaryl-ACP-methyl-ester => H2O + Enoylglutaryl-ACP-methyl-esters  (cytosol)
   Genes: MBD2277861.1

6. RXN-11478 (rxn21859_c0), EC 1.3.1.10
   Enoylglutaryl-ACP-methyl-esters + NADPH + H+ <=> Glutaryl-ACP-methyl-esters + NADP  (cytosol)
   Genes: MBD2277752.1

7. RXN-11479 (rxn21860_c0), EC 2.3.1.41
   Malonyl-acyl-carrierprotein- + Glutaryl-ACP-methyl-esters => CO2 + ACP + 3-Ketopimeloyl-ACP-methyl-esters  (cytosol)

8. 3-oxo-pimeloyl-[acp] methyl ester reductase (rxn21861_c0), EC 1.1.1.100
   3-Ketopimeloyl-ACP-methyl-esters + NADPH + H+ <=> NADP + 3-hydroxypimeloyl-ACP-methyl-esters  (cytosol)
   Genes: MBD2281308.1

9. RXN-11481 (rxn21862_c0), EC 4.2.1.59
   3-hydroxypimeloyl-ACP-methyl-esters => H2O + Enoylpimeloyl-ACP-methyl-esters  (cytosol)
   Genes: MBD2277861.1

10. RXN-11482 (rxn21863_c0), EC 1.3.1.10
   Enoylpimeloyl-ACP-methyl-esters + NADPH + H+ <=> O-[S-(6-methoxycarbonylhexanoyl)pantetheine-4'-phosphoryl]-L-serine(1-) residue + NADP  (cytosol)
   Genes: MBD2277752.1

Genes: MBD2281308.1, MBD2277752.1, MBD2277861.1, MBD2279518.1, MBD2280528.1, MBD2281229.1, MBD2278441.1